# 1-Acyl-sn-glycero-3-phosphoglycerol (N-C14:1) metabolism (SMP0694948)

Organism: Alcaligenes faecalis
Category: Metabolite Pathway / Metabolic
Propagated by homology from SMP0653498

## Summary
The metabolism of 1-Acyl-sn-glycero-3-phosphoethanolamine compounds represents a tightly coordinated sequence of biosynthetic and degradative processes that connect lipid metabolism with central carbon pathways such as glycolysis. The pathway typically begins with the formation of glycerol 3-phosphate, generated through the NADPH-dependent reduction of dihydroxyacetone phosphate (DHAP) by glycerol-3-phosphate dehydrogenase, linking the lipid pathway to glycolytic intermediates. This glycerol 3-phosphate then serves as a foundational scaffold for phospholipid biosynthesis. In the first acylation step, glycerol-3-phosphate acyltransferase transfers an acyl group from a corresponding acyl-CoA (such as lauroyl-, myristoyl-, or palmitoyl-CoA) to the sn-1 position, producing a lysophosphatidic acid (LysoPA) species. A second acyl chain, typically unsaturated, is added at the sn-2 position by 1-acylglycerol-3-phosphate O-acyltransferase, forming a fully acylated phosphatidic acid (PA). This PA is then activated by CDP-diglyceride synthetase using cytidine triphosphate (CTP) to yield CDP-diacylglycerol (CDP-DG), a key intermediate in the biosynthesis of phospholipids. Through the action of phosphatidylserine synthase, L-serine is incorporated to form phosphatidylserine (PS), which is subsequently decarboxylated by phosphatidylserine decarboxylase to produce phosphatidylethanolamine (PE). This PE can then undergo N-acylation of its ethanolamine headgroup, catalyzed by phospholipase A1, which transfers an additional acyl group (often saturated) from an acyl-CoA to form 1-Acyl-sn-glycero-3-phosphoethanolamine (N-acyl-PE). At this point, the N-acyl-PE molecule may function as a membrane-associated signaling or structural lipid. However, it can also be routed back into central metabolism. Glycerophosphoryl diester phosphodiesterase hydrolyzes the compound to yield 1-acyl-sn-glycerol 3-phosphate, ethanolamine, and a proton. The liberated ethanolamine is further catabolized by ethanolamine ammonia-lyase, which converts it into acetaldehyde and ammonia. Acetaldehyde is then oxidized by acetaldehyde dehydrogenase in the presence of NAD⁺ and Coenzyme A to form acetyl-CoA, a core metabolic intermediate that feeds directly into the TCA cycle or glycolysis via the acetyl-CoA.